Gut microbiome atlas model msp_0924: Reactions with no subsystem (part 1 of 2)
Organism: Methanobrevibacter smithii 2 (metagenomic species pangenome msp_0924)
347 reactions.

1. Raffinose:raffinose alpha-D-galactosyltransferase (rxn00031), EC 2.4.1.166
   2 Melitose <=> Sucrose + 1F-alpha-D-Galactosylraffinose  (cytosol)

2. glutathione:NAD+ oxidoreductase (rxn00070), EC 1.8.1.7
   NADH + H+ + Oxidized glutathione => NAD + 2 GSH  (cytosol)

3. Biomass_Bacteria
   54.613 H2O + 59.98 ATP + 0.001787 NAD + 4.5e-05 NADH + 0.000335 NADPH + 0.000112 NADP + 0.000168 CoA + 0.01128 NH3 + 0.000223 FAD + 0.000223 Pyridoxal phosphate + 0.000223 S-Adenosyl-L-methionine + 0.000279 Acetyl-CoA + 0.2557 L-Glutamate + 0.000223 Heme + 0.003008 Mn2+ + 0.5953 Glycine + 0.003008 Zn2+ + 0.4991 L-Alanine + 0.2091 GTP + 0.3334 L-Lysine + 0.2342 L-Aspartate + 0.000223 GSH + 0.00376 Sulfate + 0.2874 L-Arginine + 0.1298 CTP + 0.2557 L-Glutamine + 0.2097 L-Serine + 0.000223 TPP + 0.003008 Cu2+ + 0.1493 L-Methionine + 0.1401 UTP + 0.004512 Ca2+ + 0.05523 L-Tryptophan + 0.18 L-Phenylalanine + 0.134 L-Tyrosine + 3.1e-05 Malonyl-CoA + 9.8e-05 Succinyl-CoA + 0.08899 L-Cysteine + 0.000223 Tetrahydrofolate + 0.004512 Cl- + 0.4378 L-Leucine + 0.02481 dATP + 0.03327 Putrescine + 0.0921 L-Histidine + 0.000223 5-10-Methylenetetrahydrofolate + 0.2148 L-Proline + 0.2342 L-Asparagine + 0.003008 Co2+ + 0.4119 L-Valine + 0.2465 L-Threonine + 0.000223 10-Formyltetrahydrofolate + 0.000223 Chorismate + 0.000223 Riboflavin + 0.02561 dGTP + 0.007519 Mg + 0.006744 Spermidine + 0.2823 L-Isoleucine + 0.000223 5-Methyltetrahydrofolate + 0.02561 dCTP + 0.02481 TTP + 0.000223 Siroheme + 5.5e-05 Bactoprenyl diphosphate + 0.006767 Fe2+ + 0.006767 fe3 + 0.001345 two linked disacharide tripeptide murein units (uncrosslinked, middle of chain) + 0.000605 two disacharide linked murein units, tripeptide crosslinked tetrapeptide (A2pm->D-ala) (middle of chain) + 0.005381 two linked disacharide tetrapeptide murein units (uncrosslinked, middle of chain) + 0.005448 two disacharide linked murein units, tetrapeptide corsslinked tetrapeptide (A2pm->D-ala) (middle of chain) + 0.000673 three disacharide linked murein units (tetrapeptide crosslinked tetrapeptide (A2pm->D-ala) & tetrapeptide corsslinked tetrapeptide (A2pm->D-ala)) (middle of chain) => 59.81 ADP + 58.8062 Phosphate + 0.7498 PPi + 59.81 H+ + Biomass  (cytosol)

4. Triphosphate phosphohydrolase (rxn00106), EC 3.6.1.25, 3.6.1.1
   Phosphate + PPi => H2O + Triphosphate  (cytosol)

5. ATP:polyphosphate phosphotransferase (rxn00104), EC 2.7.4.1
   ADP + H+ + Triphosphate => ATP + PPi  (cytosol)

6. adenylate kinase (Inorganic triphosphate) (rxn10052), EC 2.7.4.3
   AMP + H+ + Triphosphate <=> ADP + PPi  (cytosol)

7. Adenosine 3',5'-bisphosphate 3'(2')-phosphohydrolase (rxn00137), EC 3.1.3.7
   H2O + Adenosine 3-5-bisphosphate => Phosphate + AMP + H+  (cytosol)

8. S-Adenosyl-L-homocysteine aminohydrolase (rxn00142), EC 3.5.4.28
   NH3 + S-Inosyl-L-homocysteine => H2O + S-Adenosyl-homocysteine + H+  (cytosol)

9. S-Adenosyl-L-methionine:uroporphyrin-III C-methyltransferase (rxn02776), EC 2.1.1.107
   2 S-Adenosyl-L-methionine + 2 H+ + Uroporphyrin III <=> 2 S-Adenosyl-homocysteine + Sirohydrochlorin  (cytosol)

10. S-adenosyl-L-methionine:cobalt-factor-II C20-methyltransferase (rxn04046), EC 2.1.1.151
   S-Adenosyl-L-methionine + Cobalt-precorrin 2 <=> S-Adenosyl-homocysteine + H+ + Cobalt-precorrin 3  (cytosol)

11. precorrin-6Y C5,15-methyltransferase (decarboxylating) (rxn04051), EC 2.1.1.132
   2 S-Adenosyl-L-methionine + Cobalt-precorrin 6B <=> CO2 + 2 S-Adenosyl-homocysteine + H+ + Cobalt-precorrin 8  (cytosol)

12. uroporphyrinogen methyltransferase (rxn09557), EC 2.1.1.107
   2 S-Adenosyl-L-methionine + UroporphyrinogenIII <=> 2 S-Adenosyl-homocysteine + 4 H+ + Sirohydrochlorin  (cytosol)

13. sirohydrochlorin ferrochelatase (rxn12221)
   Fe2+ + Sirohydrochlorin <=> 2 H+ + Siroheme  (cytosol)

14. D-Mannose-6-phosphate ketol-isomerase (rxn00559), EC 5.3.1.8
   D-mannose-6-phosphate <=> D-fructose-6-phosphate  (cytosol)

15. CTP:D-fructose-6-phosphate 1-phosphotransferase (rxn00554), EC 2.7.1.11
   CTP + D-fructose-6-phosphate => CDP + D-fructose-1,6-bisphosphate  (cytosol)

16. fructose-bisphosphate oxidase (rxn10520)
   NAD + D-fructose-1,6-bisphosphate <=> NADH + H+ + 4-ketofructose 1,6-bisphosphate  (cytosol)

17. 4-ketofructose 1,6-bisphosphate phosphatase (rxn10422)
   4-ketofructose 1,6-bisphosphate <=> Phosphate + 4,5-diketo-6-deoxyfructose 1-phosphate  (cytosol)

18. 6-deoxy-5-ketofructose 1-phosphate synthase (rxn10494)
   NADH + H+ + 4,5-diketo-6-deoxyfructose 1-phosphate <=> NAD + 6-deoxy-5-ketofructose 1-phosphate  (cytosol)

19. 6-deoxy-5-ketofructose 1-phosphate reductase (rxn10493)
   NADH + H+ + 6-deoxy-5-ketofructose 1-phosphate <=> NAD + 6-deoxy-5-ketomannitol 1-phosphate  (cytosol)

20. 6-deoxy-5-ketomannitol 1-phosphate:L-aspartate semialdehyde ligase (rxn10495)
   L-Aspartate4-semialdehyde + 6-deoxy-5-ketomannitol 1-phosphate <=> Glyceraldehyde3-phosphate + 3,7-dideoxy-D-threo-hepto-2-amino-6-ulosonate  (cytosol)

21. Hypothetical enzyme (rxn13147)
   H2O + Pyruvate + Glyceraldehyde3-phosphate => Phosphate + CO2 + 1-Deoxy-D-xylulose  (cytosol)

22. thiazole synthesis from xylulose (rxn10816)
   L-Tyrosine + L-Cysteine + 1-Deoxy-D-xylulose => H2O + CO2 + NH3 + Pyruvate + 2 H+ + 4-Methyl-5--2-hydroxyethyl-thiazole + 4-Hydroxy-benzylalcohol  (cytosol)

23. Cystathionine L-homocysteine-lyase (deaminating) (rxn00950), EC 4.4.1.8
   H2O + Cystathionine <=> NH3 + Pyruvate + Homocysteine  (cytosol)

24. 2-Acetolactate pyruvate-lyase (carboxylating) (rxn02185), EC 2.2.1.6
   TPP + ALCTT <=> Pyruvate + 2-Hydroxyethyl-ThPP  (cytosol)

25. rxn05938, EC 1.2.7.1
   CoA + Pyruvate + Oxidizedferredoxin => CO2 + Acetyl-CoA + H+ + Reducedferredoxin  (cytosol)

26. Acetyl-CoA:chloramphenicol O3-acetyltransferase (rxn02199), EC 2.3.1.28
   Acetyl-CoA + Chloramphenicol => CoA + Chloramphenicol 3-acetate  (cytosol)

27. Acetyl-CoA:carbon-dioxide ligase (ADP-forming) (rxn06673), EC 6.4.1.2
   Acetyl-CoA + Carboxybiotin-carboxyl-carrier protein => Malonyl-CoA + Holo-[carboxylase]  (cytosol)

28. biotin-carboxyl-carrier-protein:carbon-dioxide ligase (ADP-forming) (rxn06672), EC 6.3.4.14
   ATP + H2CO3 + Holo-[carboxylase] <=> ADP + Phosphate + H+ + Carboxybiotin-carboxyl-carrier protein  (cytosol)

29. alpha-ketoglutarate:CoA ligase (rxn10434), EC 4.1.3.-
   Acetyl-CoA + 2-Oxoglutarate => CoA + H+ + trans-homoaconitate  (cytosol)

30. Acetyl-CoA:histone acetyltransferase (rxn11984), EC 2.3.1.48
   Acetyl-CoA + Histone-L-lysine => CoA + Acetylhistone  (cytosol)

31. Enoyl-CoA hydratase/aldolase (rxn12676)
   H2O + 4-Coumaroyl-CoA <=> Acetyl-CoA + p-Hydroxybenzaldehyde  (cytosol)

32. 4-hydroxybenzoyl-CoA formation (rxn13207)
   H2O + NAD + CoA + 4-Coumaroyl-CoA <=> NADH + Acetyl-CoA + H+ + 4-hydroxybenoyl-CoA  (cytosol)

33. 4-hydroxybenzoate formation (rxn13208)
   H2O + 4-hydroxybenoyl-CoA <=> CoA + H+ + 4-Hydroxybenzoate  (cytosol)

34. 4-hydroxy-benzyl-alcohol dehydrogenase (rxn12239)
   NAD + 4-Hydroxy-benzylalcohol <=> NADH + H+ + p-Hydroxybenzaldehyde  (cytosol)

35. L-Glutamate:ferredoxin oxidoreductase (transaminating) (rxn05760), EC 1.4.7.1
   2 L-Glutamate + Oxidizedferredoxin <=> 2-Oxoglutarate + L-Glutamine + 2 H+ + Reducedferredoxin  (cytosol)

36. 4-Hydroxy-L-glutamate:2-oxoglutarate aminotransferase (rxn02339), EC 2.6.1.23, 2.6.1.1
   2-Oxoglutarate + 4-Hydroxy-L-glutamate <=> L-Glutamate + 4-Hydroxy-2-oxoglutarate  (cytosol)

37. rxn11174
   Pyruvate + L-Glutamate <=> 2-Oxoglutarate + D-Alanine  (cytosol)

38. 2-oxoglutarate synthase (rev) (rxn05939), EC 1.2.7.3
   CO2 + H+ + Succinyl-CoA + Reducedferredoxin <=> CoA + 2-Oxoglutarate + Oxidizedferredoxin  (cytosol)

39. rxn11732, EC 1.1.1.95
   NADH + 2-Oxoglutarate + H+ => NAD + 2-Hydroxyglutarate  (cytosol)

40. D-Lysine:2-oxoglutarate aminotransferase (rxn12743)
   2-Oxoglutarate + D-Lysine <=> D-Glutamate + 2-Oxo-6-aminocaproate  (cytosol)

41. D-Lysine:pyruvate aminotransferase (rxn12744)
   Pyruvate + D-Lysine <=> D-Alanine + 2-Oxo-6-aminocaproate  (cytosol)

42. murein crosslinking transpeptidase 1A:(A2pm->D-ala) (periplasm) (rxn08889)
   three linked disacharide pentapeptide murein units (uncrosslinked, middle of chain) <=> 2 D-Alanine + three disacharide linked murein units (pentapeptide crosslinked tetrapeptide (A2pm->D-ala) tetrapeptide corsslinked tetrapeptide (A2pm->D-ala)) (middle of chain)  (cytosol)

43. murein D,D-carboxypeptidase (murein5px4p) (periplasm) (rxn08890), EC 3.4.16.4
   H2O + two disacharide linked murein units, pentapeptide crosslinked tetrapeptide (A2pm->D-ala) (middle of chain) <=> D-Alanine + two disacharide linked murein units, tetrapeptide corsslinked tetrapeptide (A2pm->D-ala) (middle of chain)  (cytosol)

44. murein D,D-carboxypeptidase (murein5px4px4p) (periplasm) (rxn08891), EC 3.4.16.4
   H2O + three disacharide linked murein units (pentapeptide crosslinked tetrapeptide (A2pm->D-ala) tetrapeptide corsslinked tetrapeptide (A2pm->D-ala)) (middle of chain) <=> D-Alanine + three disacharide linked murein units (tetrapeptide crosslinked tetrapeptide (A2pm->D-ala) & tetrapeptide corsslinked tetrapeptide (A2pm->D-ala)) (middle of chain)  (cytosol)

45. murein D,D-carboxypeptidase (murein5p5p) (periplasm) (rxn08892), EC 3.4.16.4
   H2O + two linked disacharide pentapeptide murein units (uncrosslinked, middle of chain) <=> D-Alanine + two linked disacharide pentapeptide and tetrapeptide murein units (uncrosslinked, middle of chain)  (cytosol)

46. murein D,D-carboxypeptidase (murein5p4p) (periplasm) (rxn08893), EC 3.4.16.4
   H2O + two linked disacharide pentapeptide and tetrapeptide murein units (uncrosslinked, middle of chain) <=> D-Alanine + two linked disacharide tetrapeptide murein units (uncrosslinked, middle of chain)  (cytosol)

47. murein D,D-carboxypeptidase (murein5p3p) (periplasm) (rxn08894), EC 3.4.16.4
   H2O + two linked disacharide pentapeptide and tripeptide murein units (uncrosslinked, middle of chain) <=> D-Alanine + two linked disacharide tetrapeptide and tripeptide murein units (uncrosslinked, middle of chain)  (cytosol)

48. murein L,D-carboxypeptidase (murein4p4p) (periplasm) (rxn08927), EC 3.4.17.13
   H2O + two linked disacharide tetrapeptide murein units (uncrosslinked, middle of chain) <=> D-Alanine + two linked disacharide tetrapeptide and tripeptide murein units (uncrosslinked, middle of chain)  (cytosol)

49. murein L,D-carboxypeptidase (murein4p3p) (periplasm) (rxn08929), EC 3.4.17.13
   H2O + two linked disacharide tetrapeptide and tripeptide murein units (uncrosslinked, middle of chain) <=> D-Alanine + two linked disacharide tripeptide murein units (uncrosslinked, middle of chain)  (cytosol)

50. D-alanine-poly(phosphoribitol) ligase (rxn10191), EC 6.1.1.13
   45 ATP + 45 D-Alanine + Prenol-45n teichoic acid => 45 PPi + 45 AMP + Prenol-45n teichoic acid-alanine substituted  (cytosol)

51. murein D,D-endopeptidase (murein5px4p) (periplasm) (rxn08897)
   H2O + two disacharide linked murein units, pentapeptide crosslinked tetrapeptide (A2pm->D-ala) (middle of chain) <=> two linked disacharide pentapeptide and tetrapeptide murein units (uncrosslinked, middle of chain)  (cytosol)

52. Reduced ferredoxin:H+ oxidoreductase (rxn05759), EC 1.12.7.2
   2 Oxidizedferredoxin + H2 => 2 H+ + 2 Reducedferredoxin  (cytosol)

53. 2-oxobutanoate:ferredoxin 2-oxidoreductase (CoA-propionylating) (rxn05940), EC 1.2.7.1, 1.2.7.2
   CoA + 2-Oxobutyrate + Oxidizedferredoxin <=> CO2 + H+ + Propionyl-CoA + Reducedferredoxin  (cytosol)

54. 3-(indol-3-yl)pyruvate:ferredoxin oxidoreductase (rxn07193), EC 1.2.7.8
   CO2 + H+ + S-2-(Indol-3-yl)acetyl-CoA + Reducedferredoxin => CoA + Indolepyruvate + Oxidizedferredoxin  (cytosol)

55. PDH2 (rxn10951), EC 1.2.7.1
   CoA + Pyruvate + FMN + H+ => CO2 + Acetyl-CoA + FMNH2  (cytosol)

56. TMDSf (rxn11007), EC 2.1.1.45
   5-10-Methylenetetrahydrofolate + dUMP + FMNH2 <=> FMN + Tetrahydrofolate + dTMP  (cytosol)

57. glycine-cleavage system (lipoamide) irreversible, mitochondrial (rxn09498), EC 2.1.2.10
   Tetrahydrofolate + S-aminomethyldihydrolipoamide <=> NH3 + 5-10-Methylenetetrahydrofolate + Dihydrolipoamide  (cytosol)

58. Dihydrolipoamide:NAD+ oxidoreductase (rxn01241), EC 1.8.1.4
   NAD + Dihydrolipoamide <=> NADH + H+ + Lipoamide  (cytosol)

59. glycine-cleavage complex (lipoamide), mitochondrial (rxn09499), EC 1.4.4.2
   Glycine + H+ + Lipoamide <=> CO2 + S-aminomethyldihydrolipoamide  (cytosol)

60. rxn90005, EC 2.7.1.40
   Pyruvate + TTP <=> Phosphoenolpyruvate + dTDP  (cytosol)

61. (S)-2-Aceto-2-hydroxybutanoate pyruvate-lyase (carboxylating) (rxn03194), EC 2.2.1.6
   2-Oxobutyrate + 2-Hydroxyethyl-ThPP => TPP + 2-Aceto-2-hydroxybutanoate  (cytosol)

62. 3,7-dideoxy-D-threo-hepto-2,6-diulosonate synthase (rxn10501)
   H2O + NAD + 3,7-dideoxy-D-threo-hepto-2-amino-6-ulosonate <=> NADH + NH3 + H+ + 3,7-dideoxy-D-threo-hepto-2,6-diulosonate  (cytosol)

63. 3-dehydroquinate synthase (rxn10492)
   3,7-dideoxy-D-threo-hepto-2,6-diulosonate <=> 5-Dehydroquinate  (cytosol)

64. 3-dehydroquinate dehydratase (rxn11213)
   5-Dehydroquinate => H2O + 5-Dehydroshikimate  (cytosol)

65. Shikimate:NADP+ 5-oxidoreductase (rxn01741), EC 1.1.1.25
   NADPH + H+ + 5-Dehydroshikimate => NADP + Shikimate  (cytosol)

66. UTP:D-fructose-6-phosphate 1-phosphotransferase (rxn00556), EC 2.7.1.11
   UTP + D-fructose-6-phosphate => UDP + D-fructose-1,6-bisphosphate  (cytosol)

67. ITP:D-fructose-6-phosphate 1-phosphotransferase (rxn00557), EC 2.7.1.11
   ITP + D-fructose-6-phosphate => IDP + D-fructose-1,6-bisphosphate  (cytosol)

68. adentylate kinase (ITP) (rxn08067), EC 2.7.4.3
   AMP + ITP <=> ADP + IDP  (cytosol)

69. trans-1,2-dihydrobenzene-1,2-diol:NADP+ oxidoreductase (rxn00585), EC 1.3.1.20
   NADP + trans-1,2-Dihydrobenzene-1,2-diol => NADPH + H+ + Catechol  (cytosol)

70. 1L-myo-Inositol-1-phosphate lyase (isomerizing) (rxn00609), EC 5.5.1.4
   Inositol 1-phosphate <=> D-glucose-6-phosphate  (cytosol)

71. rxn11511, EC 3.5.-.-
   H2O + Fructoselysine 6-phosphate <=> L-Lysine + D-glucose-6-phosphate  (cytosol)

72. Lysyl-tRNA synthetase (rxn08857), EC 6.1.1.6
   ATP + L-Lysine + H+ + tRNA(Lys) => PPi + AMP + L-Lysine-tRNA (Lys)  (cytosol)

73. Glycerone phosphate phosphohydrolase (alkaline optimum) (rxn00743), EC 3.1.3.1
   H2O + Glycerone-phosphate => Phosphate + H+ + Glycerone  (cytosol)

74. Dethiobiotin:sulfur sulfurtransferase (rxn00796), EC 2.8.1.6
   2 S + Dethiobiotin => BIOT + H2S  (cytosol)

75. Biotin:apo-[acetyl-CoA:carbondioxide ligase (ADP-forming)] ligase (rxn06726), EC 6.3.4.15
   ATP + H+ + BIOT + Apo-[acetyl-CoA carboxylase] => PPi + AMP + Holo-[acetyl-CoA carboxylase]  (cytosol)

76. protein N6-(octanoyl)lysine:sulfur sulfurtransferase (rxn07581), EC 2.8.1.8
   2 S-Adenosyl-L-methionine + 2 H2S + Protein N6-(octanoyl)lysine => 2 L-Methionine + 2 5'-Deoxyadenosine + Protein N6-(lipoyl)lysine  (cytosol)

77. Formate acetyltransferase-glycine (rxn06768), EC 1.97.1.4
   S-Adenosyl-L-methionine + Dihydroflavodoxin + [Formate C-acetyltransferase]-glycine <=> L-Methionine + 5'-Deoxyadenosine + Flavodoxin semiquinone + [Formate C-acetyltransferase]-glycin-2-yl radical  (cytosol)

78. L-methionine:thioredoxin-disulfide S-oxidoreductase (rxn07437), EC 1.8.4.11, 1.8.4.13
   H2O + L-Methionine + trdox <=> trdrd + L-Methionine (S)-S-oxide  (cytosol)

79. cysteine synthase (Thiosulfate) (rxn05733), EC 4.2.99.8, 2.5.1.47, 2.5.1.49
   H2S2O3 + O-Acetyl-L-serine + trdrd => Acetate + Sulfite + L-Cysteine + trdox  (cytosol)

80. phosphopantothenate-cysteine ligase (rxn10003), EC 6.3.2.5
   CTP + L-Cysteine + 4-phosphopantothenate => Phosphate + H+ + CDP + (R)-4'-Phosphopantothenoyl-L-cysteine  (cytosol)

81. peptide-L-methionine:thioredoxin-disulfide S-oxidoreductase (rxn06595), EC 1.8.4.11
   H2O + trdox + Peptide-L-methionine <=> trdrd + Peptide-L-methionine (S)-S-oxide  (cytosol)

82. 2'-Deoxyribonucleoside diphosphate:oxidized-thioredoxin (rxn06641), EC 1.17.4.1
   trdrd + Ribonucleoside diphosphate => H2O + 2'-Deoxyribonucleoside diphosphate + trdox  (cytosol)

83. peptide-methionine:thioredoxin-disulfide S-oxidoreductase (rxn07438), EC 1.8.4.12
   H2O + trdox + Peptide-L-methionine <=> trdrd + Peptide-L-methionine (R)-S-oxide  (cytosol)

84. 2'-Deoxyribonucleoside triphosphate:oxydized-thioredoxin (rxn06648), EC 1.17.4.2
   Ribonucleoside triphosphate + trdrd => H2O + 2'-Deoxyribonucleoside triphosphate + trdox  (cytosol)

85. Aminotransferase (rxn11347)
   L-Methionine + 3MOP <=> L-Isoleucine + 4-methylthio 2-oxobutyrate  (cytosol)

86. S-(5-deoxy-D-ribos-5-yl)-L-homocysteine homocysteine-lyase (rxn00955), EC 4.4.1.21
   H2O + S-Ribosylhomocysteine => D-Ribose + Homocysteine  (cytosol)

87. citrate hydro-lyase (rxn00973), EC 4.2.1.3
   Citrate <=> Isocitrate  (cytosol)

88. Lactose 6-phosphate galactohydrolase (rxn01228), EC 3.2.1.23
   H2O + Lactose-6-phosphate => Phosphate + H+ + LACT  (cytosol)

89. Lactose galactohydrolase (rxn00816), EC 3.2.1.108, 3.2.1.23
   H2O + LACT => D-Glucose + Galactose  (cytosol)

90. Glucokinase (rxn09502), EC 2.7.1.2
   ATP + D-Glucose => ADP + beta-D-Glucose 6-phosphate  (cytosol)

91. beta-glucosidase (methyl-alpha-D-glucoside) (rxn09978), EC 3.2.1.21
   H2O + alpha-Methyl-D-glucoside <=> D-Glucose + Methanol  (cytosol)

92. beta-glucosidase (rxn09979), EC 3.2.1.21
   H2O + beta-Methylglucoside <=> D-Glucose + Methanol  (cytosol)

93. Methanol:5-hydroxybenzimidazolylcobamide Co-methyltransferase (rxn03044), EC 2.1.1.90
   H+ + Methanol + 5-Hydroxybenzimidazolylcobamide <=> H2O + Co-Methyl-Co-5-hydroxybenzimidazolylcob(I)amide  (cytosol)

94. Protein-L-glutamate-O4-methyl-ester acylhydrolase (rxn06196), EC 3.1.1.61
   H2O + Protein glutamate methyl ester <=> H+ + Methanol + Protein glutamate  (cytosol)

95. Methanol:5-hydroxybenzimidazolylcobamide Co-methyltransferase (rxn11601), EC 2.1.1.90
   H+ + Methanol + 5-Hydroxybenzimidazolylcob(I)amide <=> H2O + Co-Methyl-Co-5-hydroxybenzimidazolylcobamide  (cytosol)

96. S-Adenosyl-L-methionine:protein-L-glutamate O-methyltransferase (rxn06195), EC 2.1.1.80
   S-Adenosyl-L-methionine + Protein glutamate => S-Adenosyl-homocysteine + Protein glutamate methyl ester  (cytosol)

97. aldose-1-epimerase (rxn08582), EC 5.1.3.3
   beta D-Galactose <=> Galactose  (cytosol)

98. CTP:Sedoheptulose 7-phosphate 1-phosphotransferase (rxn01346), EC 2.7.1.11
   CTP + Sedoheptulose7-phosphate => CDP + Sedoheptulose 1,7-bisphosphate  (cytosol)

99. UTP:Sedoheptulose 7-phosphate 1-phosphotransferase (rxn01347), EC 2.7.1.11
   UTP + Sedoheptulose7-phosphate => UDP + Sedoheptulose 1,7-bisphosphate  (cytosol)

100. ITP:Sedoheptulose 7-phosphate 1-phosphotransferase (rxn01348), EC 2.7.1.11
   ITP + Sedoheptulose7-phosphate => IDP + Sedoheptulose 1,7-bisphosphate  (cytosol)

101. N-Sulfo-D-glucosamine sulfohydrolase (rxn01441), EC 3.10.1.1
   H2O + N-Sulfo-D-glucosamine => Sulfate + GLUM  (cytosol)

102. Pyrimidine-5'-nucleotide phosphoribo(deoxyribo)hydrolase (rxn01562), EC 3.2.2.10
   H2O + Pyrimidine 5'-nucleotide => 3 H+ + ribose-5-phosphate + Pyrimidine  (cytosol)

103. CTP:N-acylneuraminate cytidylyltransferase (rxn01892), EC 2.7.7.43
   CTP + N-Acylneuraminate => PPi + CMP-N-acylneuraminate  (cytosol)

104. D-O-Phosphoserine phosphohydrolase (rxn02046), EC 3.1.3.3
   H2O + D-O-Phosphoserine => Phosphate + H+ + D-Serine  (cytosol)

105. dTDPglucose 4-epimerase (rxn02138), EC 5.1.3.2
   dTDPglucose <=> dTDP-galactose  (cytosol)

106. 2-Acetolactate methylmutase (rxn02187), EC 5.4.99.3, 1.1.1.86
   2-Oxo-3-hydroxyisovalerate => ALCTT  (cytosol)

107. cyclic 2,3-diphosphoglycerate synthase (rxn02362), EC 4.6.1.-
   ADP + Phosphate + H+ + cDPG => ATP + DPG  (cytosol)

108. Galactosylglycerol galactohydrolase (rxn02581), EC 3.2.1.23
   H2O + Galactosylglycerol => Glycerol + Galactose  (cytosol)

109. Digalactosylceramide galactohydrolase (rxn02822), EC 3.2.1.22
   H2O + Digalactosylceramide => Galactose + Cerebroside  (cytosol)

110. N-Acetylmuramoyl-Ala amidohydrolase (rxn02875), EC 3.5.1.28
   H2O + N-Acetylmuramoyl-Ala <=> L-Alanine + N-Acetyl-D-muramoate  (cytosol)

111. N-Acetylmuramoyl-Ala amidohydrolase (rxn14346), EC 3.5.1.28
   H2O + N-Acetylmuramoyl-Ala <=> L-Alanine + N-Acetylmuramate  (cytosol)

112. O-Succinylbenzoyl-CoA 1,4-dihydroxy-2-naphthoate-lyase (rxn02898), EC 4.1.3.36
   Succinylbenzoyl-CoA => CoA + 1-4-Dihydroxy-2-naphthoate  (cytosol)

113. Geranylgeranyl diphosphate:sn-glyceryl phosphate (rxn02903), EC 2.5.1.41
   Geranylgeranyl diphosphate + sn-Glyceryl phosphate <=> PPi + sn-3-O-(Geranylgeranyl)glycerol 1-phosphate  (cytosol)

114. Trihexosylceramide N-acetylhexosaminohydrolase (rxn02922), EC 3.2.1.52
   H2O + Globoside => N-Acetyl-D-chondrosamine + Trihexosylceramide  (cytosol)

115. 3-Phospho-D-erythronate hydro-lyase (rxn02936), EC 4.2.1.11
   3-Phospho-D-erythronate <=> H2O + Phosphoenol-4-deoxy-3-tetrulosonate  (cytosol)

116. S-Adenosyl-L-methionine:2-(3-carboxy-3-aminopropyl)-L-histidine (rxn03091), EC 2.1.1.98
   S-Adenosyl-L-methionine + 2-(3-Carboxy-3-aminopropyl)-L-histidine => S-Adenosyl-homocysteine + H+ + 2-[3-Carboxy-3-(methylammonio)propyl]-L-histidine  (cytosol)

117. Glycodeoxycholate amidohydrolase (rxn03094), EC 3.5.1.24
   H2O + Glycodeoxycholate <=> Glycine + Deoxycholate  (cytosol)

118. Taurodeoxycholate amidohydrolase (rxn03095), EC 3.5.1.24
   H2O + Taurodeoxycholate <=> Taurine + Deoxycholate  (cytosol)

119. UDPgalactose:beta-D-galactosyl-1,4-N-acetyl-D-glucosamine (rxn03123), EC 2.4.1.87
   UDP-galactose + N-Acetyllactosamine <=> UDP + alpha-D-Galactosyl-1,3-beta-D-galactosyl-1,4-N-acetyl-D-glucosamine  (cytosol)

120. GDP-L-fucose:beta-D-galactosyl-N-acetyl-D-glucosaminyl-R (rxn03132), EC 2.4.1.65
   GDP-L-fucose + 1,3-beta-D-Galactosyl-N-acetyl-D-glucosaminyl-R <=> GDP + 1,3-beta-D-Galactosyl-(alpha-1,4-L-fucosyl)-N-acetyl-D-glucosaminyl- R  (cytosol)

121. UDPgalactose:beta-D-galactosyl-beta-1,4-N-acetyl-D-glucosaminyl- (rxn03158), EC 2.4.1.87
   UDP-galactose + beta-D-Galactosyl-beta-1,4-N-acetyl-D-glucosaminylglycopeptide <=> UDP + alpha-D-Galactosyl-1,3-D-galactosylbeta-1,4-N-acetyglucosaminyl- glycopeptide  (cytosol)

122. ATP:L-methione S-adenosyltransferase (rxn03264), EC 2.5.1.6
   H2O + ATP + Selenomethionine <=> Phosphate + PPi + Se-Adenosylselenomethionine  (cytosol)

123. dTDP-6-deoxy-L-mannose:NADP+ 4-oxidoreductase (rxn03269), EC 1.1.1.133
   NADPH + H+ + GDP-4-oxo-L-rhamnose => NADP + GDP-L-rhamnose  (cytosol)

124. rxn03282, EC 1.1.1.1
   NAD + 5beta-Cholestane-3alpha,7alpha,26-triol <=> NADH + H+ + 3alpha,7alpha-Dihydroxy-5beta-cholestan-26-al  (cytosol)

125. (1R,2S)-1-hydroxybutane-1,2,4-tricarboxylate:NAD+ oxidoreductase (rxn03324), EC 1.1.1.87, 1.1.1.155
   NAD + Homoisocitrate <=> NADH + H+ + Oxaloglutarate  (cytosol)

126. non-enzymatic reaction, mitochondrial (rxn01420), EC 1.1.1.87
   H+ + Oxaloglutarate => CO2 + 2-Oxoadipate  (cytosol)

127. Se-Adenosylselenohomocysteine hydrolase (rxn03378), EC 3.3.1.1
   H2O + Se-Adenosylselenohomocysteine <=> Adenosine + Selenohomocysteine  (cytosol)

128. Undecaprenyl-diphospho-N-acetylmuramoyl-(N-acetylglucosamine)- (rxn03409), EC 6.3.1.2
   ATP + NH3 + Undecaprenyl-diphospho-N-acetylmuramoyl--N-acetylglucosamine-L-ala-D-glu-meso-2-6-diaminopimeloyl-D-ala-D-ala => ADP + Phosphate + H+ + Undecaprenyl-diphospho-N-acetylmuramoyl-(N-acetylglucosamine)-L-alanyl-D-glutaminyl-meso-2,6-diaminopimeloyl-D-alanyl-D-alanine  (cytosol)

129. Gal-beta1->3GalNAc-beta1->4Gal-beta1->4Glc-beta1->1'Cer (rxn03462), EC 3.2.1.23
   H2O + GA1 => Galactose + GA2  (cytosol)

130. beta-D-Galactosyl-1,4-beta-D-glucosylceramide (rxn02495), EC 3.2.1.52
   H2O + GA2 => N-Acetyl-D-chondrosamine + LacCer  (cytosol)

131. Acylneuraminyl hydrolase (rxn03465), EC 3.2.1.18
   H2O + GQ1 => Neu5Ac + GT1b  (cytosol)

132. rxn03467, EC 3.2.1.18
   H2O + GT1b => Neu5Ac + GD1b  (cytosol)

133. rxn03548, EC 1.1.1.1
   trans-3-Chloro-2-propene-1-ol => 2 H+ + 3-Chloroallyl aldehyde  (cytosol)

134. rxn03549, EC 1.1.1.1
   cis-3-Chloro-2-propene-1-ol => 2 H+ + 3-Chloroallyl aldehyde  (cytosol)

135. Ferrocytochrome-c:Fe3+ oxidoreductase (rxn03628), EC 1.9.99.1
   Cytochrome c2+ + fe3 => Cytochrome c3+ + Fe2+  (cytosol)

136. Mycobactin Fe transfer (rxn10798)
   Iron(II) mycobactin T <=> Fe2+ + mycobactin T  (cytosol)

137. Ferrochelatase (rxn10790)
   Protoporphyrin + Iron(II) mycobactin T <=> Heme + 2 H+ + mycobactin T  (cytosol)

138. ferrochelatase (rxn12218)
   Fe2+ + Protoporphyrin <=> Heme + 2 H+  (cytosol)

139. beta-D-Galactopyranosyl-(13)-N-acetyl-D-hexosamine:phosphate (rxn03634), EC 2.4.1.211
   Phosphate + H+ + Lacto-N-biose <=> N-Acetyl-D-glucosamine + D-Galactose 1-phosphate  (cytosol)

140. UDPMurAc(oyl-L-Ala-D-gamma-Glu-L-Lys-D-Ala-D-Ala):undecaprenyl- (rxn03902), EC 2.7.8.13
   Undecaprenylphosphate + UDP-N-acetylmuramoyl-L-alanyl-D-glutamyl-L-lysyl-D-alanyl-D-alanine <=> UMP + N-acetylmuramoyl-L-alanyl-D-glutamyl-L-lysyl-D-alanyl-D-alanine-diphosphoundecaprenol  (cytosol)

141. UDP-N-acetylglucosamine-N-acetylmuramyl-(pentapeptide)pyrophosphoryl-undecaprenol N-acetylglucosamine transferase (rxn03405), EC 2.4.1.227
   UDP-N-acetylglucosamine + N-acetylmuramoyl-L-alanyl-D-glutamyl-L-lysyl-D-alanyl-D-alanine-diphosphoundecaprenol <=> UDP + Undecaprenyl-diphospho-N-acetylmuramoyl-(N-acetylglucosamine)-L-alanyl-D-glutamyl-L-lysyl-D-alanyl-D-alanine  (cytosol)

142. Undecaprenyl-diphospho-N-acetylmuramoyl-(N-acetylglucosamine)- (rxn03406), EC 6.3.1.2
   ATP + NH3 + Undecaprenyl-diphospho-N-acetylmuramoyl-(N-acetylglucosamine)-L-alanyl-D-glutamyl-L-lysyl-D-alanyl-D-alanine => ADP + Phosphate + H+ + Undecaprenyl-diphospho-N-acetylmuramoyl-(N-acetylglucosamine)-L-alanyl-D-glutaminyl-L-lysyl-D-alanyl-D-alanine  (cytosol)

143. nitric oxide, NAD(P)H2:oxygen oxidoreductase (rxn03990), EC 1.14.12.17
   NADH + 2 O2 + 2 NO => NAD + H+ + 2 Nitrate  (cytosol)

144. nitric oxide, NADPH2:oxygen oxidoreductase (rxn03991), EC 1.14.12.17
   NADPH + 2 O2 + 2 NO => NADP + H+ + 2 Nitrate  (cytosol)

145. L-aspartate:NAD+ oxidoreductase (deaminating) (rxn04952), EC 1.4.1.21
   NADH + NH3 + Oxaloacetate + H+ => H2O + NAD + L-Aspartate  (cytosol)

146. L-aspartate:NADP+ oxidoreductase (deaminating) (rxn04953), EC 1.4.1.21
   NADPH + NH3 + Oxaloacetate + H+ => H2O + NADP + L-Aspartate  (cytosol)

147. 5'-ribonucleotide phosphohydrolase (rxn05050), EC 3.1.3.5
   H2O + 5'-Ribonucleotide => Phosphate + H+ + Ribonucleoside  (cytosol)

148. FACOAL140(ISO) (rxn05247), EC 6.2.1.3
   ATP + CoA + H+ + fa1 => PPi + AMP + fa1coa  (cytosol)

149. FACOAL150(anteiso) (rxn05248), EC 6.2.1.3
   ATP + CoA + H+ + fa4 => PPi + AMP + fa4coa  (cytosol)

150. FACOAL150(ISO) (rxn05249), EC 6.2.1.3
   ATP + CoA + H+ + fa3 => PPi + AMP + fa3coa  (cytosol)

151. FACOAL160(ISO) (rxn05250), EC 6.2.1.3
   ATP + CoA + H+ + fa6 => PPi + AMP + fa6coa  (cytosol)

152. FACOAL170(anteiso) (rxn05251), EC 6.2.1.3
   ATP + CoA + H+ + fa12 => PPi + AMP + fa12coa  (cytosol)

153. FACOAL170(ISO) (rxn05252), EC 6.2.1.3
   ATP + CoA + H+ + fa11 => PPi + AMP + fa11coa  (cytosol)

154. tetradecanoyl-ACP:[acyl-carrier-protein] transferase (rxn05457), EC 2.3.1.1
   CoA + Myristoyl-ACP <=> Myristoyl-CoA + ACP  (cytosol)

155. rxn05778, EC 1.4.1.1, 1.4.1.2, 1.4.1.3, 1.4.1.4, 1.4.1.5, 1.4.1.7, 1.4.1.8, 1.4.1.9, 1.4.1.10, 1.4.1.12, 1.4.1.15, 1.4.1.19, 1.4.1.20
   NADH + NH3 + 2-Oxo acid => H2O + NAD + alpha-Amino acid  (cytosol)

156. rxn05779, EC 1.4.1.1, 1.4.1.2, 1.4.1.3, 1.4.1.4, 1.4.1.5, 1.4.1.7, 1.4.1.8, 1.4.1.9, 1.4.1.10, 1.4.1.12, 1.4.1.15, 1.4.1.19, 1.4.1.20
   NADPH + NH3 + 2-Oxo acid => H2O + NADP + alpha-Amino acid  (cytosol)

157. Acyl phosphate phosphohydrolase (rxn05854), EC 3.6.1.7
   H2O + Acyl phosphate => Phosphate + Carboxylic acid + 2 H+  (cytosol)

158. Secondary_alcohol:NAD+ oxidoreductase (rxn05872), EC 1.1.1.1
   NADH + H+ + Ketone => NAD + Secondary alcohol  (cytosol)

159. primary_alcohol:NADP+ oxidoreductase (rxn05873), EC 1.1.1.2, 1.1.1.71
   NADPH + H+ + RCHO => NADP + 1-Alcohol  (cytosol)

160. Orthophosphoric-monoester phosphohydrolase (alkaline optimum) (rxn05874), EC 3.1.3.1, 3.1.3.2
   H2O + Phosphate monoester => Phosphate + Alcohol + H+  (cytosol)

161. Dethiobiotin:sulfur sulfurtransferase (rxn05927), EC 2.8.1.6
   2 S-Adenosyl-L-methionine + S + Dethiobiotin => 2 L-Methionine + BIOT + 2 5'-Deoxyadenosine  (cytosol)

162. L-Histidinal:NAD+ oxidoreductase (rxn05934), EC 1.1.1.23
   2 NADH + H+ + L-Histidine => H2O + 2 NAD + L-Histidinal  (cytosol)

163. NADH:ubiquinone oxidoreductase (rxn06108), EC 1.6.5.3
   NADH + H+ + Q => NAD + QH2  (cytosol)

164. UDPgalactose:beta-D-galactosyl-1,4-N-acetyl-D-glucosaminide (rxn06244), EC 2.4.1.87
   UDP-galactose + beta-D-Galactosyl-1,4-N-acetyl-D-glucosaminyl-R <=> UDP + alpha-D-Galactosyl-1,3-beta-D-galactosyl-1,4-N-acetyl-D- glucosaminyl-R  (cytosol)

165. rxn06285, EC 2.1.1.72
   S-Adenosyl-L-methionine + DNA adenine => S-Adenosyl-homocysteine + H+ + DNA 6-methylaminopurine  (cytosol)

166. tRNA-uridine uracilmutase (rxn06298), EC 5.4.99.12
   tRNA uridine => tRNA pseudouridine  (cytosol)

167. alpha-L-fucoside fucohydrolase (rxn06328), EC 3.2.1.51
   H2O + alpha-L-Fucoside => Alcohol + L-Fucose  (cytosol)

168. ADP-D-ribosyl-[dinitrogen reductase] ADPribosylhydrolase (rxn06381), EC 3.2.2.24
   H2O + ADP-D-ribosyl-[dinitrogen reductase] <=> ADP-D-ribose + [Dinitrogen reductase]  (cytosol)

169. rxn06394, EC 3.2.1.18
   H2O + GM3 => Neu5Ac + LacCer  (cytosol)

170. GDP-L-fucose:1,4-beta-D-galactosyl-N-acetyl-D-glucosaminyl-R (rxn06400), EC 2.4.1.152
   GDP-L-fucose + 1,4-beta-Galactosyl-N-acetyl-D-glucosaminyl-R <=> GDP + 1,4-beta-D-Galactosyl-(alpha-1,3-L-fucosyl)-N-acetyl-D-glucosaminyl- R  (cytosol)

171. Diphthine:ammonia ligase (ADP-forming) (rxn06425), EC 6.3.2.22
   ATP + NH3 + Diphthine => ADP + Phosphate + H+ + Diphthamide  (cytosol)

172. Monoamide of a dicarboxylic acid amidohydrolase (rxn06489), EC 3.5.1.3
   H2O + Monoamide of a dicarboxylic acid => NH3 + Dicarboxylate  (cytosol)

173. NADH:protein-disulfide oxidoreductase (rxn06525), EC 1.8.1.8
   NAD + Protein dithiol => NADH + H+ + Protein disulfide  (cytosol)

174. NADPH:protein-disulfide oxidoreductase (rxn06526), EC 1.8.1.8
   NADP + Protein dithiol <=> NADPH + H+ + Protein disulfide  (cytosol)

175. UDPglucose:poly(glycerol-phosphate) alpha-D-glucosyltransferase (rxn06565), EC 2.4.1.52
   UDP-glucose + (Glycerophosphate)n <=> UDP + alpha-D-Glucosylpoly(glycerol phosphate)  (cytosol)

176. S-(2-Hydroxyacyl)glutathione hydrolase (rxn06584), EC 3.1.2.6
   H2O + S-(2-Hydroxyacyl)glutathione => GSH + 2-Hydroxy carboxylate  (cytosol)